One subsystem of EMBL GEMs Mesoflavibacter zeaxanthinifaciens DSM 18436, a genome-scale metabolic model of Mesoflavibacter zeaxanthinifaciens DSM 18436: 9 reactions and 5 genes.
The model file names no subsystems; reactions are grouped by the subsystem or pathway that their identifiers have in BiGG, VMH, KEGG or MetaCyc, so a group may be only a fragment of its pathway.

- H2O + Two linked disacharide pentapeptide and tripeptide murein units (uncrosslinked, middle of chain) => D-Alanine + Two linked disacharide tetrapeptide and tripeptide murein units (uncrosslinked, middle of chain) in the periplasm. Murein D,D-carboxypeptidase (murein5p3p) (periplasm) (EC 3.4.16.4), no gene assigned.
- 2 Undecaprenyl-diphospho-N-acetylmuramoyl-(N-acetylglucosamine)-L-ala-D-glu-meso-2,6-diaminopimeloyl-D-ala-D-ala [cytosol] => 2 H+ [cytosol] + 2 Undecaprenyl diphosphate [cytosol] + Two linked disacharide pentapeptide murein units (uncrosslinked, middle of chain) [periplasm]. Murein polymerizing transglycosylase, encoded by WP_027879221.1 or WP_027879379.1 or WP_027879693.1 or WP_051169898.1.
- Two linked disacharide pentapeptide murein units (uncrosslinked, middle of chain) => D-Alanine + Two disacharide linked murein units, pentapeptide crosslinked tetrapeptide (A2pm->D-ala) (middle of chain) in the periplasm. Murein crosslinking transpeptidase 1A:(A2pm->D-ala) (periplasm), encoded by WP_027879379.1 or WP_027880519.1.
- H2O + Two disacharide linked murein units, pentapeptide crosslinked tetrapeptide (A2pm->D-ala) (middle of chain) => D-Alanine + Two disacharide linked murein units, tetrapeptide corsslinked tetrapeptide (A2pm->D-ala) (middle of chain) in the periplasm. Murein D,D-carboxypeptidase (murein5px4p) (periplasm) (EC 3.4.16.4), no gene assigned.
- Two linked disacharide pentapeptide murein units (uncrosslinked, middle of chain) => D-Alanyl-D-alanine + Two disacharide linked murein units, pentapeptide corsslinked tripeptide (A2pm->A2pm) (middle of chain) in the periplasm. Murein crosslinking transpeptidase 1B:(A2pm->A2pm) (periplasm), encoded by WP_027879379.1 or WP_027880519.1.
- H2O + Two disacharide linked murein units, pentapeptide corsslinked tripeptide (A2pm->A2pm) (middle of chain) => D-Alanyl-D-alanine + Two disacharide linked murein units, tripeptide crosslinked tripeptide (A2pm->A2pm) (middle of chain) in the periplasm. Murein L,D-carboxypeptidase (murein5px3p) (periplasm) (EC 3.4.17.13), no gene assigned.
- Undecaprenyl-diphospho-N-acetylmuramoyl-(N-acetylglucosamine)-L-ala-D-glu-meso-2,6-diaminopimeloyl-D-ala-D-ala [cytosol] + Two linked disacharide pentapeptide murein units (uncrosslinked, middle of chain) [periplasm] => H+ [cytosol] + Undecaprenyl diphosphate [cytosol] + Three linked disacharide pentapeptide murein units (uncrosslinked, middle of chain) [periplasm]. Murein polymerizing transglycosylase 2 (three linked units), encoded by WP_027879379.1 or WP_027879693.1.
- Three linked disacharide pentapeptide murein units (uncrosslinked, middle of chain) => 2 D-Alanine + Three disacharide linked murein units (pentapeptide crosslinked tetrapeptide (A2pm->D-ala) tetrapeptide corsslinked tetrapeptide (A2pm->D-ala)) (middle of chain) in the periplasm. Murein crosslinking transpeptidase 1A:(A2pm->D-ala) (periplasm), encoded by WP_027879379.1 or WP_027880519.1.
- H2O + Three disacharide linked murein units (pentapeptide crosslinked tetrapeptide (A2pm->D-ala) tetrapeptide corsslinked tetrapeptide (A2pm->D-ala)) (middle of chain) => D-Alanine + Three disacharide linked murein units (tetrapeptide crosslinked tetrapeptide (A2pm->D-ala) & tetrapeptide corsslinked tetrapeptide (A2pm->D-ala)) (middle of chain) in the periplasm. Murein D,D-carboxypeptidase (murein5px4px4p) (periplasm) (EC 3.4.16.4), no gene assigned.

Genes: WP_027879379.1, WP_027880519.1, WP_027879221.1, WP_027879693.1, WP_051169898.1

Subsystem: Murein Biosynthesis